One subsystem of Path2Models BMID000000141364, a genome-scale metabolic model of Corynebacterium diphtheriae (strain 31A): 1 reaction.
The model assigns no subsystems; reactions are grouped by the KEGG pathway of their KEGG reaction, so a group may be only a fragment of its pathway. Arrows are two-way because the pipeline did not curate directions.

reaction | equation | compartment | EC | gene rule | PMID
Protocatechuate:oxygen 3,4-oxidoreductase (decyclizing) | 2 H(+) + 3-carboxy-cis,cis-muconate(3-) <-> 3,4-dihydroxybenzoate + dioxygen | intracellular | 1.13.11.3 | - | -

Subsystem: Polycyclic aromatic hydrocarbon degradation